A KEGG organism pathway
Organism: Iodobacter ciconiae (Prokaryotes > Bacteria > Betaproteobacteria > Iodobacter)
The steps and any description are KEGG's general ones. This genome's genes are matched to them by orthology.

Reaction sequence 1 (genes listed for only part of it):
1) Nitrate => Nitrite. Nitrite + Acceptor + H2O <=> Nitrate + Reduced acceptor (R00798, EC 1.7.99.-). Catalysed by nitrate reductase (cytochrome): napA (EJO50_08190); nitrate reductase (cytochrome), electron transfer subunit: EJO50_08185.
  Alternative to step 1: Nitrate => Nitrite. 2 Ferrocytochrome + Nitrate <=> 2 Ferricytochrome + Nitrite + H2O (R03071, EC 1.9.6.1). Catalysed by nitrate reductase (cytochrome): napA.
2) Nitrite => Nitric oxide. Nitric oxide + H2O + Ferricytochrome c <=> Nitrite + Ferrocytochrome c + H+ (R00783, EC 1.7.2.1). Catalysed by nitrite reductase (NO-forming): nirK (EJO50_03935). Alternatively: Nitric oxide + H2O + Oxidized azurin <=> Nitrite + Reduced azurin + H+ (R00785, EC 1.7.2.1). Catalysed by nitrite reductase (NO-forming): nirK.
3) Nitric oxide => Nitrous oxide. 2 Nitric oxide + 2 Ferrocytochrome c + 2 H+ <=> Nitrous oxide + 2 Ferricytochrome c + H2O (R00294, EC 1.7.2.5). Catalysed by nitric oxide reductase subunit B: EJO50_03945.
4) Nitrous oxide => Nitrogen. Reaction R02804. No gene is listed for this step.

Name of this pathway: Nitrogen cycle - Iodobacter ciconiae
KEGG pathway iod01310
Class: Pathway map

This map is essentially the same as map00910 Nitrogen metabolism, but an emphasis here is how chemical compounds are transformed as a biogeochemical cycle and how different microorganisms are involved in specific transformation processes represented by KEGG module M numbers. They include: nitrogen fixation of converting atmospheric nitrogen to ammonia by diazotrophs, such as Rhizobium and Klebsiella, nitrification or oxidation of ammonia to nitrite and nitrate by denitrifying bacteria, such as Nitrosospira, denitrification or reduction of nitrate ultimately to molecular nitrogen by denitrifying bacteria, such as Pseudomonas, dissimilatory nitrate reduction from nitrate to ammonia by many bacteria including Enterobacteria, and annamox or anaerobic ammonium oxidation for conversion of nitrite and ammonium ion directly to molecular nitrogen by certain Planctomycetota. In the nitrogen cycle, eukaryotes are involved only in the energy-consuming assimilatory nitrate reduction. More details of organism groups responsible for each transformation step can be viewed from Taxonomy mapping.
